Flagellar assembly - Azotobacter vinelandii CA6
KEGG pathway avd02040
Organism: Azotobacter vinelandii CA6 (Prokaryotes > Bacteria > other Gammaproteobacteria > Azotobacter)
Genes are placed on KEGG's reference pathway by orthology. The organism may not use every step.
Class: Cellular Processes > Cell motility

Genes
fliE (AvCA6_24240): flagellar hook-basal body complex protein [K02408]
fliF (AvCA6_24230): flagellar M-ring protein [K02409]
fliG (AvCA6_24220): flagellar motor switch protein [K02410]
fliH (AvCA6_24210): Flagellar assembly protein [K02411]
fliI (AvCA6_24200): Flagellum-specific ATPase [K02412; EC 7.4.2.8]
fliJ (AvCA6_24190): flagellar export protein [K02413]
fliK (AvCA6_24180): Flagellar hook-length control protein [K02414]
fliL (AvCA6_24170): Flagellar basal body-associated protein [K02415]
fliM (AvCA6_24160): flagellar motor switch protein [K02416]
fliN (AvCA6_24150): Flagellar motor switch protein [K02417]
fliO (AvCA6_24140): Flagellar biosynthesis protein [K02418]
fliP (AvCA6_24130): flagellar biosynthetic protein [K02419]
fliQ (AvCA6_24120): flagellar biosynthetic protein [K02420]
fliR (AvCA6_24110): flagellar biosynthetic protein [K02421]
flhE (AvCA6_27880): flagellar protein [K03516]
flhA (AvCA6_27910): flagellar biosynthesis protein [K02400]
flhB (AvCA6_27920): flagellar biosynthetic protein [K02401]
flgA (AvCA6_23990): Flagellar protein FlgA [K02386]
flgB (AvCA6_24000): flagellar basal-body rod protein [K02387]
flgC (AvCA6_24010): flagellar basal-body rod protein [K02388]
flgD (AvCA6_24020): flagellar basal body rod modification protein [K02389]
flgE (AvCA6_24030): Flagellar basal body rod protein [K02390]
flgF (AvCA6_24040): flagellar basal-body rod protein [K02391]
flgG (AvCA6_24050): flagellar basal-body rod protein [K02392]
flgH (AvCA6_24060): Flagellar L-ring protein [K02393]
flgI (AvCA6_24070): flagellar basal body P-ring protein [K02394]
flgJ (AvCA6_24080): flagellar rod assembly protein/muramidase [K02395]
flgK (AvCA6_24090): flagellar hook-associated protein [K02396]
flgL (AvCA6_24100): flagellar hook-associated protein FlgL [K02397]
fliC (AvCA6_27700): Flagellin [K02406]
fliD (AvCA6_24250): Flagellar hook-associated protein [K02407]
fliS (AvCA6_24260): flagellar protein FliS [K02422]
fliT (AvCA6_24270): flagellar protein [K02423]
motA (AvCA6_24320): flagellar motor protein [K02556]
motC (AvCA6_27650): flagellar motor protein [K02556]
motB (AvCA6_24330): Flagellar motor protein [K02557]
motD (AvCA6_27640): Flagellar motor protein [K02557]
flgM (AvCA6_23980): Anti-sigma-28 factor [K02398]
flgN (AvCA6_23970): Flagella synthesis protein [K02399]
rpoD (AvCA6_47000): RNA polymerase sigma factor RpoD [K03086]
fleQ (AvCA6_34380): sigma54-dependent activator protein, FleQ [K10941]
flhD (AvCA6_24300): flagellar transcriptional activator [K02403]
flhC (AvCA6_24310): transcriptional activator FlhC [K02402]
rpoN (AvCA6_12790): RNA polymerase factor sigma-54 [K03092]
fliA (AvCA6_27870): motility sigma factor 28 [K02405]
